One subsystem of IAI1 (AuReMe/MeneVal), a genome-scale metabolic model of an organism or community that the file does not name: 4 reactions and 5 genes.

reaction | equation | compartment | EC | gene rule | PMID
D-arabinose 5-phosphate isomerase | aldehydo-D-arabinose 5-phosphate ⇌ D-ribulose 5-phosphate | cytosol | - | (ECIAI1_3345) or (ECIAI1_2800) | -
RXN-16804 | aldehydo-D-arabinose 5-phosphate ⇌ D-arabinofuranose 5-phosphate | cytosol | - | - | -
3-deoxy-D-manno-octulosonate 8-phosphate synthase | D-arabinofuranose 5-phosphate + phosphoenolpyruvate + H2O → 3-deoxy-D-manno-octulosonate 8-phosphate + phosphate | cytosol | - | (ECIAI1_1923) or (ECIAI1_1236) | -
3-deoxy-D-manno-octulosonate 8-phosphate phosphatase | 3-deoxy-D-manno-octulosonate 8-phosphate + H2O → 3-deoxy-α-D-manno-2-octulosonate + phosphate | cytosol | - | ECIAI1_3346 | -

Subsystem: CMP-8-amino-3,8-dideoxy-D-manno-octulosonate biosynthesis